Model Exported from COBRA Toolbox (emilpaulitz/PCM): genome-scale metabolic model of an organism or community that the file does not name
File ath.Tsu_0.tmpVer.ecModel.yml in the GitHub repository emilpaulitz/PCM.

The model has 2921 reactions, 1695 metabolites and 469 genes. Metabolites by compartment: chloroplast 1408, chloroplastMembrane 101, plastoglobuli 96, cytosol 77, outerChloroplastEnvelopeMembrane 12, thylakoidLumen 1.

Subsystems (reactions, genes):
- Reactions with no subsystem: 704, 469
- lipid remodeling, cold stress: 305, 2
- SLIME pseudo reaction: 210, 0
- transport: 119, 8
- 2-Oxocarboxylic acid metabolism: 105, 37
- Carotenoid metabolism: 94, 13
- fatty acid synthesis: 80, 21
- porphyrin and chlorophyll metabolism: 61, 28
- Purine metabolism: 55, 16
- Calvin-Benson cycle: 53, 25
- Starch and sucrose metabolism: 52, 24
- Cysteine and methionine metabolism: 52, 15
- export: 52, 0
- Nucleotide metabolism: 49, 6
- Phenylalanine, tyrosine and tryptophan biosynthesis: 48, 20
- Arginine and proline metabolism: 46, 18
- Pyrimidine metabolism: 45, 16
- terpenoid backbone biosynthesis: 43, 17
- Alanine, aspartate and glutamate metabolism: 40, 16
- Glycine, serine and threonine metabolism: 38, 20
- Metabolism of xenobiotics by cytochrome P450: 38, 4
- Valine, leucine and isoleucine biosynthesis: 36, 12
- galactolipid synthesis, prokaryotic pathway: 36, 4
- MetaCyc:Calvin-Benson-Bassham cycle: 34, 19
- Lightreactions: 31, 60
- Water-water cycle: 31, 48
- MetaCyc:glycolysis I (from glucose 6-phosphate): 30, 18
- MetaCyc:gluconeogenesis I: 29, 15
- Glucosinolate biosynthesis: 29, 10
- Aminoacyl-tRNA biosynthesis: 29, 10
- MetaCyc:glycolysis II (from fructose 6-phosphate): 28, 17
- Pyruvate metabolism: 27, 16
- MetaCyc:phytyl diphosphate biosynthesis: 27, 9
- MetaCyc:glycolysis IV: 26, 16
- import: 25, 0
- Glycolysis / Gluconeogenesis: 25, 14
- Ubiquinone and other terpenoid-quinone biosynthesis: 25, 8
- Oxidative phosphate pentose cycle: 22, 10
- exchange: 21, 0
- Lysine biosynthesis: 21, 7
- MetaCyc:Rubisco shunt: 20, 15
- MetaCyc:sucrose biosynthesis I (from photosynthesis): 19, 9
- MetaCyc:L-arginine biosynthesis II (acetyl cycle): 18, 11
- Fructose and mannose metabolism: 18, 8
- starch synthesis: 17, 9
- galactolipid synthesis, eukaryotic pathway: 17, 3
- Pantothenate and CoA biosynthesis: 17, 5
- Galactose metabolism: 17, 3
- Valine, leucine and isoleucine degradation: 17, 1
- Histidine metabolism: 17, 10
- pseudo reaction: 16, 0
- starch degradation: 16, 9
- MetaCyc:geranylgeranyl diphosphate biosynthesis: 16, 8
- MetaCyc:plaunotol biosynthesis: 16, 8
- Riboflavin metabolism: 16, 5
- MetaCyc:L-tryptophan biosynthesis: 16, 12
- Shikimate Pathway: 16, 8
- Nitrogen metabolism: 15, 6
- Butanoate metabolism: 15, 5
- Pentose phosphate pathway: 14, 8
- MetaCyc:methylerythritol phosphate pathway II: 14, 8
- Tryptophan metabolism: 14, 12
- Strigol biosynthesis: 14, 4
- MetaCyc:L-phenylalanine biosynthesis II: 13, 6
- MetaCyc:L-lysine biosynthesis VI: 13, 8
- MetaCyc:polyisoprenoid biosynthesis: 13, 8
- photorespiration: 13, 8
- MetaCyc:L-histidine biosynthesis: 13, 7
- Phylloquinone biosynthesis: 13, 0
- MetaCyc:starch biosynthesis: 12, 7
- MetaCyc:L-valine biosynthesis: 12, 4
- Vitamin B6 metabolism: 12, 6
- THF biosynthesis: 12, 6
- MetaCyc:L-leucine biosynthesis: 12, 8
- Selenocompound metabolism: 12, 8
- MetaCyc:methylerythritol phosphate pathway I: 11, 7
- Glyoxylate and dicarboxylate metabolism: 11, 4
- Nicotinate and nicotinamide metabolism: 11, 2
- MetaCyc:L-ornithine biosynthesis I: 11, 5
- MetaCyc:L-serine biosynthesis I: 11, 6
- MetaCyc:2-carboxy-1,4-naphthoquinol biosynthesis: 11, 2
- MetaCyc:D-galactose degradation I (Leloir pathway): 10, 1
- MetaCyc:sucrose biosynthesis II: 10, 3
- MetaCyc:sucrose degradation II (sucrose synthase): 10, 4
- Glutathione metabolism: 10, 6
- MetaCyc:L-citrulline biosynthesis: 10, 5
- MetaCyc:stachyose degradation: 10, 1
- Plastoquinone biosynthesis: 10, 6
- MetaCyc:1,4-dihydroxy-2-naphthoate biosynthesis II (plants): 10, 2
- MetaCyc:vitamin E biosynthesis (tocopherols): 10, 5
- ABA precursors: 10, 3
- MetaCyc:heme b biosynthesis I (aerobic): 9, 7
- MetaCyc:5-aminoimidazole ribonucleotide biosynthesis I: 9, 6
- Propanoate metabolism: 9, 5
- Ascorbate and aldarate metabolism: 9, 2
- MetaCyc:chorismate biosynthesis from 3-dehydroquinate: 9, 4
- terpenoid backbone biosynthesis, MEP/DOXP pathway: 8, 4
- MetaCyc:inosine-5'-phosphate biosynthesis II: 8, 5
- glycerophospholipid metabolism: 8, 2
- Porphyrin metabolism: 8, 6
- MetaCyc:L-tyrosine degradation I: 8, 4
- MetaCyc:pentose phosphate pathway (non-oxidative branch) I: 8, 4
- MetaCyc:L-phenylalanine biosynthesis III (cytosolic, plants): 8, 4
- MetaCyc:tetrahydrofolate biosynthesis II: 8, 6
- MetaCyc:lysine degradation II: 8, 8
- MetaCyc:lysine degradation III: 8, 8
- cytokinin biosynthesis: 8, 1
- Pinene, camphor and geraniol degradation: 8, 8
- IMP synthesis: 7, 7
- MetaCyc:jasmonic acid biosynthesis: 7, 7
- oxylipin metabolism: 7, 7
- MetaCyc:assimilatory sulfate reduction II: 7, 7
- sulfur assimilation: 7, 7
- pyruvate decarboxylation: 7, 5
- MetaCyc:trans, trans-farnesyl diphosphate biosynthesis: 7, 6
- phosphatidylglycerol synthesis, chloroplast: 7, 7
- MetaCyc:flavin biosynthesis I (bacteria and plants): 7, 4
- MetaCyc:TCA cycle variation V (plant): 7, 3
- Biosynthesis of various nucleotide sugars: 7, 1
- MetaCyc:UDP-N-acetyl-D-glucosamine biosynthesis II: 7, 1
- MetaCyc:L-phenylalanine degradation III: 7, 3
- MetaCyc:L-tyrosine biosynthesis II: 7, 3
- MetaCyc:urea cycle: 7, 5
- MetaCyc:3-dehydroquinate biosynthesis I: 7, 4
- MetaCyc:pyrimidine deoxyribonucleotides de novo biosynthesis I: 7, 1
- Chlorocyclohexane and chlorobenzene degradation: 7, 5
- MetaCyc:rubber biosynthesis: 7, 7
- MetaCyc:L-arginine biosynthesis I (via L-ornithine): 6, 5
- MetaCyc:3,8-divinyl-chlorophyllide a biosynthesis I (aerobic, light-dependent): 6, 6
- MetaCyc:UDP-alpha-D-glucose biosynthesis: 6, 2
- MetaCyc:dTDP-beta-L-rhamnose biosynthesis: 6, 1
- MetaCyc:tetrapyrrole biosynthesis I (from glutamate): 6, 5
- MetaCyc:NAD de novo biosynthesis I: 6, 2
- MetaCyc:nitrogen remobilization from senescing leaves: 6, 4
- MetaCyc:pyrimidine ribonucleotides interconversion: 6, 2
- C5-Branched dibasic acid metabolism: 6, 3
- MetaCyc:TCA cycle II (plants and fungi): 6, 3
- MetaCyc:D-galactose detoxification: 6, 0
- Thiamine metabolism: 6, 2
- Tyrosine metabolism: 6, 4
- MetaCyc:3-(4-hydroxyphenyl)pyruvate biosynthesis: 6, 3
- glycerolipid metabolism: 6, 3
- MetaCyc:L-isoleucine degradation I: 6, 1
- Inositol phosphate metabolism: 6, 2
- MetaCyc:L-citrulline degradation: 6, 3
- MetaCyc:methylglyoxal degradation I: 6, 3
- MetaCyc:methylglyoxal degradation VIII: 6, 3
- MetaCyc:neoxanthin biosynthesis: 6, 2
- MetaCyc:5-deoxystrigol biosynthesis: 6, 3
- MetaCyc:pentose phosphate pathway (oxidative branch) I: 5, 5
- MetaCyc:assimilatory sulfate reduction IV: 5, 5
- MetaCyc:photorespiration I: 5, 6
- MetaCyc:photorespiration III: 5, 6
- MetaCyc:Inorganic Nitrogen Assimilation: 5, 4
- MetaCyc:adenosine ribonucleotides de novo biosynthesis: 5, 4
- MetaCyc:NAD(P)/NADPH interconversion: 5, 2
- diacylglycerol synthesis, chloroplast: 5, 1
- MetaCyc:glucose and glucose-1-phosphate degradation: 5, 1
- MetaCyc:gamma-glutamyl cycle (plant pathway): 5, 4
- MetaCyc:guanosine ribonucleotides de novo biosynthesis: 5, 1
- MetaCyc:glyoxylate cycle: 5, 2
- MetaCyc:L-homoserine biosynthesis: 5, 3
- MetaCyc:uracil degradation I (reductive): 5, 1
- MetaCyc:L-leucine degradation I: 5, 1
- MetaCyc:mevalonate pathway I (eukaryotes and bacteria): 5, 2
- MetaCyc:L-valine degradation I: 5, 1
- MetaCyc:4-aminobenzoate biosynthesis I: 5, 6
- Salicylic acid biosynthesis: 5, 2
- MetaCyc:UDP-alpha-D-galacturonate biosynthesis II (from D-galacturonate): 5, 2
- MetaCyc:pyrimidine deoxyribonucleotides de novo biosynthesis II: 5, 1
- Phenylpropanoid biosynthesis: 5, 3
- MetaCyc:phylloquinol biosynthesis: 5, 2
- Betalain biosynthesis: 5, 5
- MetaCyc:sulfate activation for sulfonation: 4, 4
- MetaCyc:UMP biosynthesis I: 4, 2
- MetaCyc:ornithine-citrulline shuttle: 4, 4
- lysine synthesis: 4, 4
- sulfolipid synthesis, prokaryotic pathway: 4, 4
- MetaCyc:ammonia assimilation cycle II: 4, 4
- MetaCyc:glutamate-glutamine shuttle: 4, 4
- Exchange and demand reactions: 4, 0
- MetaCyc:alpha-linolenate metabolites biosynthesis: 4, 2
- MetaCyc:GDP-alpha-D-glucose biosynthesis: 4, 1
- MetaCyc:adenosine nucleotides degradation I: 4, 0
- MetaCyc:L-glutamine degradation I: 4, 4
- MetaCyc:NAD salvage (plants): 4, 0
- MetaCyc:NAD salvage pathway V (PNC V cycle): 4, 0
- MetaCyc:L-glutamate degradation IV: 4, 0
- MetaCyc:S-methyl-5-thio-alpha-D-ribose 1-phosphate degradation I: 4, 1
- MetaCyc:pyridoxal 5'-phosphate salvage I: 4, 2
- MetaCyc:pyridoxal 5'-phosphate salvage II (plants): 4, 2
- MetaCyc:malate-oxaloacetate shuttle II: 4, 2
- MetaCyc:L-aspartate biosynthesis: 4, 2
- MetaCyc:L-aspartate degradation I: 4, 2
- Cyanoamino acid metabolism: 4, 0
- Sulfur metabolism: 4, 2
- MetaCyc:L-Ndelta-acetylornithine biosynthesis: 4, 0
- MetaCyc:L-arginine degradation VI (arginase 2 pathway): 4, 0
- MetaCyc:L-proline biosynthesis III (from L-ornithine): 4, 0
- MetaCyc:purine deoxyribonucleosides salvage: 4, 2
- Fatty acid metabolism: 4, 2
- MetaCyc:salicylate biosynthesis I: 4, 2
- MetaCyc:salicylate biosynthesis II: 4, 2
- MetaCyc:pyrimidine deoxyribonucleotide phosphorylation: 4, 1
- MetaCyc:L-isoleucine biosynthesis I (from threonine): 4, 3
- MetaCyc:detoxification of reactive carbonyls in chloroplasts: 4, 4
- MetaCyc:methylglyoxal degradation III: 4, 4
- MetaCyc:sucrose degradation III (sucrose invertase): 4, 2
- Biotin metabolism: 4, 0
- Phosphonate and phosphinate metabolism: 4, 3
- MetaCyc:zeaxanthin biosynthesis: 4, 2
- alpha-Linolenic acid metabolism: 4, 3
- PRPP synthesis: 4, 4
- Redox cofactors: 3, 2
- sulfolipid synthesis, eukaryotic pathway: 3, 3
- MetaCyc:L-threonine biosynthesis: 3, 3
- pyrophosphate recycling: 3, 2
- MetaCyc:L-glutamate biosynthesis V: 3, 3
- MetaCyc:UTP and CTP de novo biosynthesis: 3, 2
- MetaCyc:gamma-glutamyl cycle: 3, 2
- MetaCyc:reactive oxygen species degradation: 3, 2
- MetaCyc:CMP phosphorylation: 3, 1
- MetaCyc:4-aminobutanoate degradation I: 3, 0
- MetaCyc:GDP-mannose biosynthesis: 3, 1
- MetaCyc:pseudouridine degradation: 3, 0
- MetaCyc:cyanide detoxification I: 3, 0
- MetaCyc:allantoin degradation to ureidoglycolate II (ammonia producing): 3, 0
- MetaCyc:biotin biosynthesis from 8-amino-7-oxononanoate I: 3, 0
- MetaCyc:cyanate degradation: 3, 1
- MetaCyc:trans-zeatin biosynthesis: 3, 1
- MetaCyc:selenate reduction: 3, 3
- CDP-diacylglycerol synthesis, chloroplast: 2, 2
- lysophosphatidic acid synthesis, chloroplast: 2, 1
- MetaCyc:ammonia assimilation cycle I: 2, 2
- MetaCyc:L-methionine biosynthesis II: 2, 2
- MetaCyc:traumatin and (Z)-3-hexen-1-yl acetate biosynthesis: 2, 2
- phosphatidic acid synthesis, chloroplast: 2, 1
- NAD synthesis: 2, 1
- MetaCyc:nitric oxide biosynthesis I (plants): 2, 1
- MetaCyc:glutathione-peroxide redox reactions: 2, 2
- MetaCyc:S-adenosyl-L-methionine salvage II: 2, 1
- MetaCyc:L-alanine degradation II (to D-lactate): 2, 1
- MetaCyc:L-glutamate degradation I: 2, 1
- MetaCyc:superoxide radicals degradation: 2, 1
- Pentose and glucuronate interconversions: 2, 0
- MetaCyc:malate-oxaloacetate shuttle I: 2, 1
- MetaCyc:allantoin degradation to glyoxylate II: 2, 0
- MetaCyc:glutathione biosynthesis: 2, 2
- MetaCyc:L-serine biosynthesis II: 2, 0
- MetaCyc:L-arginine degradation I (arginase pathway): 2, 0
- MetaCyc:L-ornithine biosynthesis II: 2, 0
- MetaCyc:pyruvate fermentation to (S)-lactate: 2, 0
- MetaCyc:glycine biosynthesis: 2, 0
- MetaCyc:mannitol biosynthesis: 2, 0
- MetaCyc:glycerol degradation I: 2, 0
- MetaCyc:glutathione degradation: 2, 2
- MetaCyc:pyrimidine nucleobases salvage I: 2, 1
- MetaCyc:pyrimidine salvage pathway: 2, 1
- MetaCyc:photosynthesis light reactions I (plastocyanin): 2, 2
- MetaCyc:homocysteine and cysteine interconversion: 2, 1
- MetaCyc:ketogenesis: 2, 0
- Styrene degradation: 2, 0
- MetaCyc:UDP-alpha-D-galacturonate biosynthesis I (from UDP-D-glucuronate): 2, 0
- MetaCyc:S-methyl-5'-thioadenosine degradation I: 2, 0
- MetaCyc:UDP-beta-L-arabinose biosynthesis I (from UDP-alpha-D-xylose): 2, 0
- MetaCyc:beta-alanine biosynthesis II: 2, 0
- Steroid hormone biosynthesis: 2, 0
- MetaCyc:allantoin degradation to ureidoglycolate I (urea producing): 2, 0
- Sphingolipid metabolism: 2, 0
- Polyketide sugar unit biosynthesis: 2, 0
- MetaCyc:coenzyme A biosynthesis II (eukaryotic): 2, 0
- MetaCyc:gallate biosynthesis: 2, 1
- MetaCyc:L-proline biosynthesis I (from L-glutamate): 2, 0
- MetaCyc:L-proline degradation I: 2, 0
- MetaCyc:4-amino-2-methyl-5-diphosphomethylpyrimidine biosynthesis I: 2, 1
- MetaCyc:6-hydroxymethyl-dihydropterin diphosphate biosynthesis I: 2, 0
- MetaCyc:cyanide degradation: 2, 0
- MetaCyc:seleno-amino acid biosynthesis (plants): 2, 2
- MetaCyc:beta-carotene biosynthesis: 2, 0
- MetaCyc:D-sorbitol degradation I: 2, 1
- Steroid biosynthesis: 2, 0
- MetaCyc:violaxanthin, antheraxanthin and zeaxanthin interconversion: 2, 1
- MetaCyc:abscisic acid biosynthesis: 2, 1
- MetaCyc:alpha-carotene biosynthesis: 2, 1
- MetaCyc:ascorbate glutathione cycle: 2, 2
- MetaCyc:trans-lycopene biosynthesis II (oxygenic phototrophs and green sulfur bacteria): 2, 1
- MetaCyc:CO2 fixation into oxaloacetate (anaplerotic): 2, 1
- MetaCyc:vitamin E biosynthesis (tocotrienols): 2, 1
- MetaCyc:UDP-alpha-D-galactose biosynthesis: 2, 0
- UDP-galactose synthesis: 2, 0
- UMP synthesis: 1, 2
- MetaCyc:geranyl diphosphate biosynthesis: 1, 0
- THF recycling: 1, 0
- MetaCyc:L-glutamine biosynthesis I: 1, 1
- glutamine synthesis: 1, 1
- lipid remodeling, heat shock stress: 1, 0
- MetaCyc:NADP biosynthesis: 1, 1
- NADP synthesis: 1, 1
- MetaCyc:nitrate reduction II (assimilatory): 1, 1
- nitrate assimilation: 1, 1
- phosphatidylglycerophosphate synthesis, chloroplast: 1, 1
- MetaCyc:L-glutamate biosynthesis IV: 1, 1
- MetaCyc:urea degradation II: 1, 0
- MetaCyc:L-methionine degradation I (to L-homocysteine): 1, 0
- MetaCyc:glycine degradation: 1, 1
- MetaCyc:UDP-alpha-D-glucuronate biosynthesis (from UDP-glucose): 1, 0
- MetaCyc:UDP-beta-L-rhamnose biosynthesis: 1, 0
- MetaCyc:L-asparagine degradation I: 1, 0
- MetaCyc:L-asparagine biosynthesis I: 1, 0
- MetaCyc:4-aminobutanoate degradation IV: 1, 0
- MetaCyc:D-mannose degradation I: 1, 0
- MetaCyc:mannitol degradation II: 1, 0
- Aminobenzoate degradation: 1, 0
- MetaCyc:trehalose biosynthesis I: 1, 0
- MetaCyc:glycerol-3-phosphate shuttle: 1, 0
- MetaCyc:GDP-L-fucose biosynthesis I (from GDP-D-mannose): 1, 0
- MetaCyc:L-cysteine biosynthesis I: 1, 1
- MetaCyc:adenosine deoxyribonucleotides de novo biosynthesis I: 1, 1
- MetaCyc:phytate degradation I: 1, 1
- MetaCyc:D-myo-inositol (1,4,5)-trisphosphate degradation: 1, 1
- MetaCyc:myo-inositol biosynthesis: 1, 1
- MetaCyc:guanine and guanosine salvage III: 1, 0
- MetaCyc:UDP-alpha-D-xylose biosynthesis: 1, 0
- MetaCyc:phosphatidylethanolamine biosynthesis II: 1, 0
- MetaCyc:UDP-alpha-D-glucuronate biosynthesis (from myo-inositol): 1, 0
- MetaCyc:guanosine deoxyribonucleotides de novo biosynthesis I: 1, 1
- MetaCyc:pyrimidine ribonucleosides salvage I: 1, 0
- MetaCyc:pyrimidine ribonucleosides salvage II: 1, 0
- Diterpenoid biosynthesis: 1, 1
- MetaCyc:ent-kaurene biosynthesis I: 1, 1
- MetaCyc:pyrimidine deoxyribonucleotides dephosphorylation: 1, 0
- MetaCyc:cinnamate esters biosynthesis: 1, 0
- MetaCyc:phosphopantothenate biosynthesis I: 1, 0
- MetaCyc:pyrimidine deoxyribonucleosides salvage: 1, 0
- MetaCyc:plastoquinol-9 biosynthesis I: 1, 1
- MetaCyc:coniferin metabolism: 1, 0
- MetaCyc:siroheme biosynthesis: 1, 1
- MetaCyc:serotonin and melatonin biosynthesis II: 1, 1
- MetaCyc:sphingolipid biosynthesis (plants): 1, 0
- MetaCyc:tetrahydrofolate biosynthesis I: 1, 0
- MetaCyc:indole-3-acetate biosynthesis II: 1, 0
- MetaCyc:GDP-L-fucose biosynthesis II (from L-fucose): 1, 0
- MetaCyc:L-arginine degradation X (arginine monooxygenase pathway): 1, 0
- MetaCyc:phytochromobilin biosynthesis: 1, 1
- Degradation of aromatic compounds: 1, 0
- MetaCyc:salidroside biosynthesis: 1, 1
- Lipopolysaccharide biosynthesis: 1, 0
- MetaCyc:glycine betaine biosynthesis III (plants): 1, 1
- Anthocyanin biosynthesis: 1, 0
- MetaCyc:anthocyanidin modification (Arabidopsis): 1, 0
- MetaCyc:lutein biosynthesis: 1, 0
- MetaCyc:1D-myo-inositol hexakisphosphate biosynthesis III (Spirodela polyrrhiza): 1, 0
- MetaCyc:heme a biosynthesis: 1, 0
- Monoterpenoid biosynthesis: 1, 1
- MetaCyc:VTC2 cycle: 1, 0
- MetaCyc:octaprenyl diphosphate biosynthesis: 1, 0
- Sesquiterpenoid and triterpenoid biosynthesis: 1, 0
- Flavonoid biosynthesis: 1, 0
- MetaCyc:fructose 2,6-bisphosphate biosynthesis: 1, 0
- ADN salvage: 1, 1
- MetaCyc:sulfoquinovosyl diacylglycerol biosynthesis: 1, 1

Biomass reaction BiomassRxn (biomass): 5 H2O, water + 10 Adenosine 5-triphosphate + 6 Nicotinamide adenine dinucleotide phosphate - reduced + 2.5 O2, oxygen + Glucose + 5 H+, proton + Lipid + Nicotinamide adenine dinucleotide + Secondary metabolites and precursors prod. in chloroplast + Pigments + Proteins + Starch, X+5 glucose units => 5 Nicotinamide adenine dinucleotide phosphate + 10 Adenosine 5-diphosphate + 10 Orthophosphate

Biomass reaction PigmentPool (biomass): 0.1305 beta-Carotene + [PR010401] Chlorophyll_a + 0.3212 [PR010401] Chlorophyll_b + 0.0112 Zeaxanthin + 0.0112 Antheraxanthin + 0.1497 Lutein + 0.0596 neoxanthin + 0.0112 Violaxanthin => Pigments